De Novo Triacylglycerol Biosynthesis TG(18:3(6Z,9Z,12Z)/20:3(8Z,11Z,14Z)/18:4(6Z,9Z,12Z,15Z)) (SMP0159591)

Organism: Bos taurus
Category: Metabolite Pathway / Metabolic
Propagated by homology from SMP0033344

Summary:
A triglyceride (TG, triacylglycerol, TAG, or triacylglyceride) is an ester derived from glycerol and three fatty acids. Triglycerides are the main constituents of body fat in humans and other animals, as well as vegetable fat. They are also present in the blood to enable the bidirectional transference of adipose fat and blood glucose from the liver, and are a major component of human skin oils. (Wikipedia) De novo biosynthesis of triglycerides is also known as the phosphatidic acid pathway, and it is mainly associated with the liver and adipose tissue. All membrane-localized enzymes are coloured dark green in the image. First, dihydroxyacetone phosphate (or glycerone phosphate) from glycolysis is used by the cytosolic enzyme glycerol-3-phosphate dehydrogenase [NAD(+)] to synthesize sn-glycerol 3-phosphate. Second, the mitochondrial outer membrane enzyme glycerol-3-phosphate acyltransferase esterifies an acyl-group to the sn-1 position of sn-glycerol 3-phosphate to form 1-acyl-sn-glycerol 3-phosphate (lysophosphatidic acid or LPA). The next three steps are localized to the endoplasmic reticulum membrane. The enzyme 1-acyl-sn-glycerol-3-phosphate acyltransferase converts LPA into phosphatidic acid (1,2-diacyl-sn-glycerol 3-phosphate) by esterifying an acyl-group to the sn-2 position of the glycerol backbone. Next, magnesium-dependent phosphatidate phosphatase catalyzes the conversion of phosphatidic acid into diacylglycerol. Last, the enzyme diacylglycerol O-acyltransferase synthesizes triacylglycerol from diacylglycerol and a fatty acyl-CoA.

Reactions among these elements:
1. Dihydroxyacetone phosphate + NADH => Glycerol 3-phosphate + NAD; enzyme: Glycerol-3-phosphate dehydrogenase [NAD(+)], cytoplasmic (GPD1)
2. γ-Linolenoyl-CoA + Glycerol 3-phosphate => Coenzyme A + LysoPA(18:3(6Z,9Z,12Z)/0:0); enzyme: Glycerol-3-phosphate acyltransferase (GNPAT)
3. LysoPA(18:3(6Z,9Z,12Z)/0:0) + Dihomo-γ-Linolenoyl-CoA => Coenzyme A + PA(18:3(6Z,9Z,12Z)/20:3(8Z,11Z,14Z)); enzyme: 1-Acyl-sn-glycerol-3-phosphate acyltransferase (AGPAT1)
4. PA(18:3(6Z,9Z,12Z)/20:3(8Z,11Z,14Z)) + Water => DG(18:3(6Z,9Z,12Z)/20:3(8Z,11Z,14Z)/0:0) + Phosphate; enzyme: Phosphatidate phosphatase
5. DG(18:3(6Z,9Z,12Z)/20:3(8Z,11Z,14Z)/0:0) + Stearidonoyl-CoA => TG(18:3(6Z,9Z,12Z)/20:3(8Z,11Z,14Z)/18:4(6Z,9Z,12Z,15Z)) + Coenzyme A; enzyme: Diacylglycerol O-acyltransferase

Proteins:
Glycerol-3-phosphate dehydrogenase [NAD(+)], cytoplasmic (GPD1, Q5EA88)

Metabolites:
Coenzyme A; DG(18:3(6Z,9Z,12Z)/20:3(8Z,11Z,14Z)/0:0); Dihomo-γ-Linolenoyl-CoA; Dihydroxyacetone phosphate; Glycerol 3-phosphate; Hydrogen Ion; LysoPA(18:3(6Z,9Z,12Z)/0:0); NAD; NADH; PA(18:3(6Z,9Z,12Z)/20:3(8Z,11Z,14Z)); Phosphate; Stearidonoyl-CoA; TG(18:3(6Z,9Z,12Z)/20:3(8Z,11Z,14Z)/18:4(6Z,9Z,12Z,15Z)); Water; γ-Linolenoyl-CoA

References:
PMID 16305752, PMID 16276094, PMID 11860120, PMID 19393038, PMID 11827942, PMID 12077321